One subsystem of Path2Models BMID000000142547, a genome-scale metabolic model of Methanosarcina mazei Tuc01: 31 reactions and 33 genes.
The model assigns no subsystems; reactions are grouped by the KEGG pathway of their KEGG reaction, so a group may be only a fragment of its pathway. Arrows are two-way because the pipeline did not curate directions.

- D-fructofuranose 1,6-bisphosphate(4-) ⇌ D-glyceraldehyde 3-phosphate + glycerone phosphate in the intracellular. D-fructose-1,6-bisphosphate D-glyceraldehyde-3-phosphate-lyase (glycerone-phosphate-forming) (EC 4.1.2.13), encoded by MMTUC01_RS03385 [MmTuc01_0735] or MMTUC01_RS06055 [MmTuc01_1317] or MMTUC01_RS07855 [MmTuc01_1701].
- glycerone phosphate ⇌ D-glyceraldehyde 3-phosphate in the intracellular. D-glyceraldehyde-3-phosphate aldose-ketose-isomerase (EC 5.3.1.1), encoded by tpiA [MmTuc01_1324].
- H(+) + NADH(2-) + 3-phosphonato-D-glyceroyl phosphate(4-) ⇌ D-glyceraldehyde 3-phosphate + NAD(+) + phosphate in the intracellular. D-glyceraldehyde-3-phosphate:NAD+ oxidoreductase (phosphorylating) (EC 1.2.1.12, 1.2.1.13, 1.2.1.59), encoded by MMTUC01_RS13040 [MmTuc01_2831].
- H(+) + 3-phosphonato-D-glyceroyl phosphate(4-) + NADPH ⇌ NADP(+) + D-glyceraldehyde 3-phosphate + phosphate in the intracellular. D-glyceraldehyde-3-phosphate:NADP+ oxidoreductase (phosphorylating) (EC 1.2.1.13, 1.2.1.59), encoded by MMTUC01_RS13040 [MmTuc01_2831].
- 2 H(+) + 3-phospho-D-glycerate + 2 reduced ferredoxin ⇌ 2 oxidized ferredoxin + H2O + D-glyceraldehyde 3-phosphate in the intracellular. D-glyceraldehyde-3-phosphate:ferredoxin oxidoreductase (EC 1.2.7.5, 1.2.7.6), encoded by MMTUC01_RS04375 [MmTuc01_0943] or MMTUC01_RS12500 [MmTuc01_2710] or MMTUC01_RS15650 [MmTuc01_3431].
- H2O + NADP(+) + D-glyceraldehyde 3-phosphate ⇌ 2 H(+) + 3-phospho-D-glycerate + NADPH in the intracellular. D-glyceraldehyde 3-phosphate:NADP+ oxidoreductase (EC 1.2.1.9), encoded by MMTUC01_RS04375 [MmTuc01_0943] or MMTUC01_RS12500 [MmTuc01_2710] or MMTUC01_RS15650 [MmTuc01_3431].
- 3-phospho-D-glycerate ⇌ 2-phospho-D-glycerate in the intracellular. 2-Phospho-D-glycerate 2,3-phosphomutase (EC 5.4.2.1, 5.4.2.4), encoded by gpmI [MmTuc01_0924] or MMTUC01_RS06815 [MmTuc01_1477] or MMTUC01_RS14100 [MmTuc01_3077].
- H2O + phosphoenolpyruvate ⇌ 2-phospho-D-glycerate in the intracellular. 2-phospho-D-glycerate hydro-lyase (phosphoenolpyruvate-forming) (EC 4.2.1.11), encoded by eno [MmTuc01_2900].
- 3-phosphonato-D-glyceroyl phosphate(4-) + ADP ⇌ 3-phospho-D-glycerate + ATP in the intracellular. ATP:3-phospho-D-glycerate 1-phosphotransferase (EC 2.7.2.3), encoded by MMTUC01_RS02375 [MmTuc01_0500].
- H(+) + CO(2) + reduced ferredoxin + acetyl-CoA(4-) ⇌ CoA + oxidized ferredoxin + pyruvate in the intracellular. pyruvate:ferredoxin 2-oxidoreductase (CoA-acetylating) (EC 1.2.7.-, 1.2.7.1), encoded by porB [MmTuc01_1386] or porA [MmTuc01_1387] or porD [MmTuc01_1388] or MMTUC01_RS06435 [MmTuc01_1389] or MMTUC01_RS15410 [MmTuc01_3376].
- pyruvate + ATP ⇌ H(+) + ADP + phosphoenolpyruvate in the intracellular. ATP:pyruvate 2-O-phosphotransferase (EC 2.7.1.40), encoded by pyk [MmTuc01_0736] or ndk [MmTuc01_2517] or ppsA [MmTuc01_2782].
- CO(2) + ADP + phosphoenolpyruvate ⇌ ATP + oxaloacetate in the intracellular. ATP:oxaloacetate carboxy-lyase (transphosphorylating;phosphoenolpyruvate-forming) (EC 4.1.1.49), encoded by ppcA [MmTuc01_3308].
- H(+) + oxaloacetate + GTP ⇌ CO(2) + GDP(2-) + phosphoenolpyruvate in the intracellular. GTP:oxaloacetate carboxy-lyase (adding GTP;phosphoenolpyruvate-forming) (EC 4.1.1.32), encoded by ppcA [MmTuc01_3308].
- H(+) + H(+) + pyruvate + Thiamine diphosphate ⇌ CO(2) + 2-Hydroxyethyl-ThPP in the intracellular. pyruvate:thiamin diphosphate acetaldehydetransferase (decarboxylating) (EC 1.2.4.1, 2.2.1.6, 4.1.1.1), encoded by ilvN [MmTuc01_0682] or MMTUC01_RS03170 [MmTuc01_0683] or MMTUC01_RS11095 [MmTuc01_2390] or MMTUC01_RS13365 [MmTuc01_2903] or MMTUC01_RS15410 [MmTuc01_3376] or porB [MmTuc01_1386] or porA [MmTuc01_1387] or porD [MmTuc01_1388] or MMTUC01_RS06435 [MmTuc01_1389].
- H(+) + [Dihydrolipoyllysine-residue acetyltransferase] S-acetyldihydrolipoyllysine + Thiamine diphosphate ⇌ 2-Hydroxyethyl-ThPP + Enzyme N6-(lipoyl)lysine in the intracellular. R03270 (EC 1.2.4.1), encoded by MMTUC01_RS15410 [MmTuc01_3376] or porB [MmTuc01_1386] or porA [MmTuc01_1387] or porD [MmTuc01_1388] or MMTUC01_RS06435 [MmTuc01_1389].
- H(+) + NADH(2-) + Enzyme N6-(lipoyl)lysine ⇌ dihydrolipoylprotein + NAD(+) in the intracellular. enzyme N6-(dihydrolipoyl)lysine:NAD+ oxidoreductase (EC 1.8.1.4), encoded by MMTUC01_RS15410 [MmTuc01_3376] or MMTUC01_RS02030 [MmTuc01_0427] or MMTUC01_RS02035 [MmTuc01_0428] or porB [MmTuc01_1386] or porA [MmTuc01_1387] or porD [MmTuc01_1388] or MMTUC01_RS06435 [MmTuc01_1389].
- dihydrolipoylprotein + acetyl-CoA(4-) ⇌ CoA + [Dihydrolipoyllysine-residue acetyltransferase] S-acetyldihydrolipoyllysine in the intracellular. acetyl-CoA:enzyme N6-(dihydrolipoyl)lysine S-acetyltransferase (EC 2.3.1.12), encoded by MMTUC01_RS15410 [MmTuc01_3376] or porB [MmTuc01_1386] or porA [MmTuc01_1387] or porD [MmTuc01_1388] or MMTUC01_RS06435 [MmTuc01_1389].
- H(+) + NADH(2-) + acetaldehyde ⇌ ethanol + NAD(+) in the intracellular. ethanol:NAD+ oxidoreductase (EC 1.1.1.1, 1.1.1.6, 1.1.1.71, 1.1.1.78), encoded by MMTUC01_RS12970 [MmTuc01_2815].
- H(+) + NADPH + acetaldehyde ⇌ ethanol + NADP(+) in the intracellular. Ethanol:NADP+ oxidoreductase (EC 1.1.1.1, 1.1.1.184, 1.1.1.191, 1.1.1.2, 1.1.1.21, 1.1.1.215, 1.1.1.263, 1.1.1.265, 1.1.1.283, 1.1.1.71, 1.1.1.72, 1.1.1.79, 1.1.1.91), encoded by MMTUC01_RS12970 [MmTuc01_2815].
- 2 H(+) + 2 ferrocytochrome c + acetaldehyde ⇌ 2 ferricytochrome c + ethanol in the intracellular. ethanol:cytochrome c oxidoreductase (EC 1.1.2.8), encoded by MMTUC01_RS12970 [MmTuc01_2815].
- 2 H(+) + 2 a reduced cytochrome cL + acetaldehyde ⇌ ethanol + 2 Cytochrome cL in the intracellular. ethanol:cytochrome c oxidoreductase (EC 1.1.2.7), encoded by MMTUC01_RS12970 [MmTuc01_2815].
- H(+) + CO(2) + phosphoenolpyruvate + IDP ⇌ ITP(3-) + oxaloacetate in the intracellular. ITP:oxaloacetate carboxy-lyase (adding ITP; phosphoenolpyruvate-forming) (EC 4.1.1.32, 4.1.1.49), encoded by ppcA [MmTuc01_3308].
- H2O + D-fructofuranose 1,6-bisphosphate(4-) ⇌ beta-D-fructofuranose 6-phosphate(2-) + phosphate in the intracellular. D-Fructose-1,6-bisphosphate 1-phosphohydrolase (EC 3.1.3.11), encoded by glpX [MmTuc01_2233].
- beta-D-fructofuranose 6-phosphate(2-) ⇌ alpha-D-glucose 6-phosphate(2-) in the intracellular. alpha-D-Glucose 6-phosphate ketol-isomerase (EC 5.3.1.9), encoded by MMTUC01_RS09465 [MmTuc01_2049].
- alpha-D-glucose 6-phosphate(2-) ⇌ alpha-D-glucose 1-phosphate(2-) in the intracellular. alpha-D-Glucose 1-phosphate 1,6-phosphomutase (EC 5.4.2.10, 5.4.2.2, 5.4.2.5, 5.4.2.6, 5.4.2.8), encoded by glmM [MmTuc01_1580].
- alpha-D-glucose 6-phosphate(2-) ⇌ beta-D-glucose 6-phosphate(2-) in the intracellular. alpha-D-Glucose 6-phosphate ketol-isomerase (EC 5.1.3.15, 5.3.1.9), encoded by MMTUC01_RS09465 [MmTuc01_2049].
- beta-D-fructofuranose 6-phosphate(2-) ⇌ beta-D-glucose 6-phosphate(2-) in the intracellular. D-glucose-6-phosphate aldose-ketose-isomerase (EC 5.3.1.9), encoded by MMTUC01_RS09465 [MmTuc01_2049].
- H(+) + D-fructofuranose 1,6-bisphosphate(4-) + ADP ⇌ ATP + beta-D-fructofuranose 6-phosphate(2-) in the intracellular. ATP:D-fructose-6-phosphate 1-phosphotransferase (EC 2.7.1.11), encoded by glpX [MmTuc01_2233].
- H(+) + AMP + D-fructofuranose 1,6-bisphosphate(4-) ⇌ ADP + beta-D-fructofuranose 6-phosphate(2-) in the intracellular. ADP:D-fructose-6-phosphate 1-phosphotransferase (EC 2.7.1.146), encoded by glpX [MmTuc01_2233].
- diphosphate(3-) + AMP + acetyl-CoA(4-) ⇌ CoA + acetate + ATP in the intracellular. Acetate:CoA ligase (AMP-forming) (EC 6.2.1.1), encoded by MMTUC01_RS14980 [MmTuc01_3276].
- CoA + acetate + ATP ⇌ acetyl-CoA(4-) + ADP + phosphate in the intracellular. Acetate:CoA ligase (ADP-forming) (EC 6.2.1.13), encoded by MMTUC01_RS14980 [MmTuc01_3276].

Genes: MMTUC01_RS03385, MMTUC01_RS06055, MMTUC01_RS07855, MMTUC01_RS12970, pyk, ndk, ppsA, eno, gpmI, MMTUC01_RS06815, MMTUC01_RS14100, tpiA, glpX, MMTUC01_RS09465, glmM, MMTUC01_RS15410, MMTUC01_RS02030, MMTUC01_RS02035, porB, porA, porD, MMTUC01_RS06435, MMTUC01_RS02375, MMTUC01_RS13040, MMTUC01_RS04375, MMTUC01_RS12500, MMTUC01_RS15650, MMTUC01_RS14980, ilvN, MMTUC01_RS03170, MMTUC01_RS11095, MMTUC01_RS13365, ppcA

Subsystem: Glycolysis / Gluconeogenesis